One subsystem of bin71.mdl (vicru93/Community-scale-metabolic-modelling-in-AD), a genome-scale metabolic model of an organism or community that the file does not name: 55 reactions and 74 genes.
The model file names no subsystems; reactions are grouped by the subsystem or pathway that their identifiers have in BiGG, VMH, KEGG or MetaCyc, so a group may be only a fragment of its pathway.

- H2O + Guanosine 3',5'-bis(diphosphate) -> PPi + GDP in the cytosol. guanosine-3',5'-bis(diphosphate) 3'-diphosphohydrolase (EC 3.1.7.2), encoded by bin71_SPAdes_re-assembly_contigs.fa_assembly.RAST.CDS.748. Rhea 14256, 14254; KEGG R00336; MetaNetX MNXR103109.
- ATP + AMP + H+ <-> 2 ADP in the cytosol. ATP:AMP phosphotransferase (EC 2.7.4.3), encoded by bin71_SPAdes_re-assembly_contigs.fa_assembly.RAST.CDS.961 and bin71_SPAdes_re-assembly_contigs.fa_assembly.RAST.CDS.961_mRNA. Rhea 12976; KEGG R00127; MetaNetX MNXR95450.
- GTP + trdrd -> H2O + dGTP + trdox in the cytosol. 2'-Deoxyguanosine 5'-triphosphate:oxydized-thioredoxin 2'-oxidoreductase (EC 1.17.4.2), encoded by bin71_SPAdes_re-assembly_contigs.fa_assembly.RAST.CDS.688_mRNA and bin71_SPAdes_re-assembly_contigs.fa_assembly.RAST.CDS.88 and bin71_SPAdes_re-assembly_contigs.fa_assembly.RAST.CDS.688 and bin71_SPAdes_re-assembly_contigs.fa_assembly.RAST.CDS.88_mRNA. KEGG R02020; MetaNetX MNXR104073.
- H2O + dGTP -> PPi + 2 H+ + dGMP in the cytosol. 2'-Deoxyguanosine 5'-triphosphate diphosphohydrolase (EC 3.6.1.19, 3.6.1.-), encoded by bin71_SPAdes_re-assembly_contigs.fa_assembly.RAST.CDS.561 and bin71_SPAdes_re-assembly_contigs.fa_assembly.RAST.CDS.561_mRNA. Rhea 28365; KEGG R01855; MetaNetX MNXR102049.
- H2O + dGMP -> Phosphate + Deoxyguanosine in the cytosol. 2'-Deoxyguanosine 5'-monophosphate phosphohydrolase (EC 3.1.3.5), encoded by (bin71_SPAdes_re-assembly_contigs.fa_assembly.RAST.CDS.2319_mRNA and bin71_SPAdes_re-assembly_contigs.fa_assembly.RAST.CDS.2319) or (bin71_SPAdes_re-assembly_contigs.fa_assembly.RAST.CDS.2027 and bin71_SPAdes_re-assembly_contigs.fa_assembly.RAST.CDS.2027_mRNA). Rhea 29382; KEGG R01968; MetaNetX MNXR102038.
- Phosphate + Deoxyguanosine <-> Guanine + deoxyribose-1-phosphate in the cytosol. Deoxyguanosine:orthophosphate ribosyltransferase (EC 2.4.2.1, 2.4.2.4), encoded by bin71_SPAdes_re-assembly_contigs.fa_assembly.RAST.CDS.2383_mRNA and bin71_SPAdes_re-assembly_contigs.fa_assembly.RAST.CDS.550 and bin71_SPAdes_re-assembly_contigs.fa_assembly.RAST.CDS.550_mRNA and bin71_SPAdes_re-assembly_contigs.fa_assembly.RAST.CDS.2383 and bin71_SPAdes_re-assembly_contigs.fa_assembly.RAST.CDS.2025 and bin71_SPAdes_re-assembly_contigs.fa_assembly.RAST.CDS.2025_mRNA. Rhea 27741; KEGG R01969; MetaNetX MNXR103346, MNXR138729.
- Phosphate + Guanosine <-> Guanine + Ribose 1-phosphate in the cytosol. guanosine:phosphate alpha-D-ribosyltransferase (EC 2.4.2.1, 2.4.2.15), encoded by bin71_SPAdes_re-assembly_contigs.fa_assembly.RAST.CDS.2383_mRNA and bin71_SPAdes_re-assembly_contigs.fa_assembly.RAST.CDS.550 and bin71_SPAdes_re-assembly_contigs.fa_assembly.RAST.CDS.550_mRNA and bin71_SPAdes_re-assembly_contigs.fa_assembly.RAST.CDS.2383 and bin71_SPAdes_re-assembly_contigs.fa_assembly.RAST.CDS.2025 and bin71_SPAdes_re-assembly_contigs.fa_assembly.RAST.CDS.2025_mRNA. Rhea 13236; KEGG R02147; MetaNetX MNXR103345.
- PRPP + Guanine -> PPi + H+ + GMP in the cytosol. GMP:diphosphate 5-phospho-alpha-D-ribosyltransferase (EC 2.4.2.8, 2.4.2.22, 2.4.2.7), encoded by bin71_SPAdes_re-assembly_contigs.fa_assembly.RAST.CDS.547 and bin71_SPAdes_re-assembly_contigs.fa_assembly.RAST.CDS.547_mRNA. Rhea 25427; KEGG R01229; MetaNetX MNXR100409.
- H2O + GMP -> Phosphate + Guanosine in the cytosol. Guanosine 5'-monophosphate phosphohydrolase (EC 3.1.3.5), encoded by (bin71_SPAdes_re-assembly_contigs.fa_assembly.RAST.CDS.2319_mRNA and bin71_SPAdes_re-assembly_contigs.fa_assembly.RAST.CDS.2319) or (bin71_SPAdes_re-assembly_contigs.fa_assembly.RAST.CDS.2027 and bin71_SPAdes_re-assembly_contigs.fa_assembly.RAST.CDS.2027_mRNA). Rhea 27715, 27717; KEGG R01227; MetaNetX MNXR100381.
- H2O + Guanosine <-> D-Ribose + Guanine in the cytosol. Guanosine ribohydrolase (EC 3.2.2.1, 3.2.2.8), encoded by bin71_SPAdes_re-assembly_contigs.fa_assembly.RAST.CDS.1757_mRNA and bin71_SPAdes_re-assembly_contigs.fa_assembly.RAST.CDS.1757. Rhea 30774, 30772; KEGG R01677; MetaNetX MNXR100392.
- H2O + Xanthosine <-> D-Ribose + XAN in the cytosol. Xanthosine ribohydrolase (EC 3.2.2.1, 3.2.2.8), encoded by bin71_SPAdes_re-assembly_contigs.fa_assembly.RAST.CDS.1757_mRNA and bin71_SPAdes_re-assembly_contigs.fa_assembly.RAST.CDS.1757. Rhea 27995, 27997; KEGG R02143; MetaNetX MNXR105245.
- H2O + Inosine <-> D-Ribose + HYXN in the cytosol. Inosine ribohydrolase (EC 3.2.2.2, 3.2.2.1, 3.2.2.8), encoded by bin71_SPAdes_re-assembly_contigs.fa_assembly.RAST.CDS.1757_mRNA and bin71_SPAdes_re-assembly_contigs.fa_assembly.RAST.CDS.1757. Rhea 16660, 16658; KEGG R01770; MetaNetX MNXR100844.
- PRPP + HYXN -> PPi + H+ + IMP in the cytosol. IMP:diphosphate phospho-D-ribosyltransferase (EC 2.4.2.8), encoded by bin71_SPAdes_re-assembly_contigs.fa_assembly.RAST.CDS.547 and bin71_SPAdes_re-assembly_contigs.fa_assembly.RAST.CDS.547_mRNA. Rhea 17975, 17976; KEGG R01132; MetaNetX MNXR100752.
- H2O + IMP -> Phosphate + Inosine in the cytosol. Inosine 5'-monophosphate phosphohydrolase (EC 3.1.3.5, 3.1.3.99), encoded by (bin71_SPAdes_re-assembly_contigs.fa_assembly.RAST.CDS.2319_mRNA and bin71_SPAdes_re-assembly_contigs.fa_assembly.RAST.CDS.2319) or (bin71_SPAdes_re-assembly_contigs.fa_assembly.RAST.CDS.2027 and bin71_SPAdes_re-assembly_contigs.fa_assembly.RAST.CDS.2027_mRNA). Rhea 27721, 27719; KEGG R01126; MetaNetX MNXR102030.
- Phosphate + Inosine <-> HYXN + Ribose 1-phosphate in the cytosol. inosine:phosphate alpha-D-ribosyltransferase (EC 2.4.2.1, 2.4.2.15), encoded by bin71_SPAdes_re-assembly_contigs.fa_assembly.RAST.CDS.2383_mRNA and bin71_SPAdes_re-assembly_contigs.fa_assembly.RAST.CDS.550 and bin71_SPAdes_re-assembly_contigs.fa_assembly.RAST.CDS.550_mRNA and bin71_SPAdes_re-assembly_contigs.fa_assembly.RAST.CDS.2383 and bin71_SPAdes_re-assembly_contigs.fa_assembly.RAST.CDS.2025 and bin71_SPAdes_re-assembly_contigs.fa_assembly.RAST.CDS.2025_mRNA. Rhea 27649; KEGG R01863; MetaNetX MNXR103347.
- H2O + NAD + HYXN <-> NADH + H+ + XAN in the cytosol. hypoxanthine:NAD+ oxidoreductase (EC 1.17.1.4), encoded by bin71_SPAdes_re-assembly_contigs.fa_assembly.RAST.CDS.1730 and bin71_SPAdes_re-assembly_contigs.fa_assembly.RAST.CDS.2163_mRNA and bin71_SPAdes_re-assembly_contigs.fa_assembly.RAST.CDS.2164 and bin71_SPAdes_re-assembly_contigs.fa_assembly.RAST.CDS.2163 and bin71_SPAdes_re-assembly_contigs.fa_assembly.RAST.CDS.1730_mRNA and bin71_SPAdes_re-assembly_contigs.fa_assembly.RAST.CDS.1729_mRNA and bin71_SPAdes_re-assembly_contigs.fa_assembly.RAST.CDS.1728_mRNA and bin71_SPAdes_re-assembly_contigs.fa_assembly.RAST.CDS.1728 and bin71_SPAdes_re-assembly_contigs.fa_assembly.RAST.CDS.2162 and bin71_SPAdes_re-assembly_contigs.fa_assembly.RAST.CDS.2162_mRNA and bin71_SPAdes_re-assembly_contigs.fa_assembly.RAST.CDS.1567 and bin71_SPAdes_re-assembly_contigs.fa_assembly.RAST.CDS.1729. Rhea 24671, 24673; KEGG R01768; MetaNetX MNXR100747.
- H2O + NAD + XAN -> NADH + H+ + Urate in the cytosol. xanthine:NAD+ oxidoreductase (EC 1.1.1.204, 1.17.1.4), encoded by bin71_SPAdes_re-assembly_contigs.fa_assembly.RAST.CDS.1730 and bin71_SPAdes_re-assembly_contigs.fa_assembly.RAST.CDS.2163_mRNA and bin71_SPAdes_re-assembly_contigs.fa_assembly.RAST.CDS.2164 and bin71_SPAdes_re-assembly_contigs.fa_assembly.RAST.CDS.2163 and bin71_SPAdes_re-assembly_contigs.fa_assembly.RAST.CDS.1730_mRNA and bin71_SPAdes_re-assembly_contigs.fa_assembly.RAST.CDS.1729_mRNA and bin71_SPAdes_re-assembly_contigs.fa_assembly.RAST.CDS.1728_mRNA and bin71_SPAdes_re-assembly_contigs.fa_assembly.RAST.CDS.1728 and bin71_SPAdes_re-assembly_contigs.fa_assembly.RAST.CDS.2162 and bin71_SPAdes_re-assembly_contigs.fa_assembly.RAST.CDS.2162_mRNA and bin71_SPAdes_re-assembly_contigs.fa_assembly.RAST.CDS.1567 and bin71_SPAdes_re-assembly_contigs.fa_assembly.RAST.CDS.1729. Rhea 16672; KEGG R02103; MetaNetX MNXR105225.
- Phosphate + Xanthosine <-> XAN + Ribose 1-phosphate in the cytosol. Xanthosine:orthophosphate ribosyltransferase (EC 2.4.2.-, 2.4.2.1), encoded by bin71_SPAdes_re-assembly_contigs.fa_assembly.RAST.CDS.2383_mRNA and bin71_SPAdes_re-assembly_contigs.fa_assembly.RAST.CDS.550 and bin71_SPAdes_re-assembly_contigs.fa_assembly.RAST.CDS.550_mRNA and bin71_SPAdes_re-assembly_contigs.fa_assembly.RAST.CDS.2383 and bin71_SPAdes_re-assembly_contigs.fa_assembly.RAST.CDS.2025 and bin71_SPAdes_re-assembly_contigs.fa_assembly.RAST.CDS.2025_mRNA. Rhea 27639, 27641; KEGG R02297; MetaNetX MNXR103349.
- Phosphate + Adenosine <-> Adenine + Ribose 1-phosphate in the cytosol. Adenosine:phosphate alpha-D-ribosyltransferase (EC 2.4.2.1), encoded by bin71_SPAdes_re-assembly_contigs.fa_assembly.RAST.CDS.2383_mRNA and bin71_SPAdes_re-assembly_contigs.fa_assembly.RAST.CDS.550 and bin71_SPAdes_re-assembly_contigs.fa_assembly.RAST.CDS.550_mRNA and bin71_SPAdes_re-assembly_contigs.fa_assembly.RAST.CDS.2383 and bin71_SPAdes_re-assembly_contigs.fa_assembly.RAST.CDS.2025 and bin71_SPAdes_re-assembly_contigs.fa_assembly.RAST.CDS.2025_mRNA. Rhea 27645; KEGG R01561; MetaNetX MNXR103343.
- Phosphate + Deoxyadenosine <-> Adenine + deoxyribose-1-phosphate in the cytosol. Deoxyadenosine:orthophosphate ribosyltransferase (EC 2.4.2.1), encoded by bin71_SPAdes_re-assembly_contigs.fa_assembly.RAST.CDS.2383_mRNA and bin71_SPAdes_re-assembly_contigs.fa_assembly.RAST.CDS.550 and bin71_SPAdes_re-assembly_contigs.fa_assembly.RAST.CDS.550_mRNA and bin71_SPAdes_re-assembly_contigs.fa_assembly.RAST.CDS.2383 and bin71_SPAdes_re-assembly_contigs.fa_assembly.RAST.CDS.2025 and bin71_SPAdes_re-assembly_contigs.fa_assembly.RAST.CDS.2025_mRNA. Rhea 27745; KEGG R02557; MetaNetX MNXR138728, MNXR103344.
- H2O + H+ + Adenine -> NH3 + HYXN in the cytosol. Adenine aminohydrolase (EC 3.5.4.2), no gene assigned. Rhea 23691, 23689; KEGG R01244; MetaNetX MNXR95443.
- Phosphate + Deoxyinosine <-> HYXN + deoxyribose-1-phosphate in the cytosol. Deoxyinosine:orthophosphate ribosyltransferase (EC 2.4.2.1, 2.4.2.4), encoded by bin71_SPAdes_re-assembly_contigs.fa_assembly.RAST.CDS.2383_mRNA and bin71_SPAdes_re-assembly_contigs.fa_assembly.RAST.CDS.550 and bin71_SPAdes_re-assembly_contigs.fa_assembly.RAST.CDS.550_mRNA and bin71_SPAdes_re-assembly_contigs.fa_assembly.RAST.CDS.2383 and bin71_SPAdes_re-assembly_contigs.fa_assembly.RAST.CDS.2025 and bin71_SPAdes_re-assembly_contigs.fa_assembly.RAST.CDS.2025_mRNA. Rhea 27753; KEGG R02748; MetaNetX MNXR138730, MNXR103348.
- H2O + IMP <-> FAICAR in the cytosol. IMP 1,2-hydrolase (decyclizing) (EC 2.1.2.3, 3.5.4.10), encoded by bin71_SPAdes_re-assembly_contigs.fa_assembly.RAST.CDS.1330 and bin71_SPAdes_re-assembly_contigs.fa_assembly.RAST.CDS.1330_mRNA. Rhea 18448; KEGG R01127; MetaNetX MNXR100783.
- 10-Formyltetrahydrofolate + AICAR <-> Tetrahydrofolate + FAICAR in the cytosol. 10-Formyltetrahydrofolate:5'-phosphoribosyl-5-amino-4-imidazolecarboxamide formyltransferase (EC 2.1.2.3), encoded by bin71_SPAdes_re-assembly_contigs.fa_assembly.RAST.CDS.1329 and bin71_SPAdes_re-assembly_contigs.fa_assembly.RAST.CDS.1329_mRNA. Rhea 22195; KEGG R04560; MetaNetX MNXR139287.
- 10-Formyltetrahydrofolate + GAR <-> H+ + Tetrahydrofolate + N-Formyl-GAR in the cytosol. 10-Formyltetrahydrofolate:5'-phosphoribosylglycinamide formyltransferase (EC 2.1.2.2), encoded by bin71_SPAdes_re-assembly_contigs.fa_assembly.RAST.CDS.1331 and bin71_SPAdes_re-assembly_contigs.fa_assembly.RAST.CDS.1331_mRNA. Rhea 15056; KEGG R04325; MetaNetX MNXR139268.
- H2O + ATP + L-Glutamine + N-Formyl-GAR -> ADP + Phosphate + L-Glutamate + H+ + 5'-Phosphoribosylformylglycinamidine in the cytosol. 5'-Phosphoribosylformylglycinamide:L-glutamine amido-ligase (ADP-forming) (EC 6.3.5.3), encoded by bin71_SPAdes_re-assembly_contigs.fa_assembly.RAST.CDS.1327 and bin71_SPAdes_re-assembly_contigs.fa_assembly.RAST.CDS.1576. Rhea 17132; KEGG R04463; MetaNetX MNXR108904, MNXR139278.
- ATP + 5'-Phosphoribosylformylglycinamidine -> ADP + Phosphate + H+ + AIR in the cytosol. 2-(Formamido)-N1-(5-phosphoribosyl)acetamidine cyclo-ligase (ADP-forming) (EC 6.3.3.1), encoded by bin71_SPAdes_re-assembly_contigs.fa_assembly.RAST.CDS.1332 and bin71_SPAdes_re-assembly_contigs.fa_assembly.RAST.CDS.1332_mRNA. Rhea 23033, 23035; KEGG R04208; MetaNetX MNXR139261, MNXR108734.
- H2O + NAD + IMP <-> NADH + H+ + XMP in the cytosol. IMP:NAD+ oxidoreductase (EC 1.1.1.205), encoded by bin71_SPAdes_re-assembly_contigs.fa_assembly.RAST.CDS.769. Rhea 11711; KEGG R01130; MetaNetX MNXR138530, MNXR100830.
- H2O + ATP + L-Glutamine + XMP -> PPi + AMP + L-Glutamate + 3 H+ + GMP in the cytosol. Xanthosine-5'-phosphate:L-glutamine amido-ligase (AMP-forming) (EC 6.3.5.2), encoded by (bin71_SPAdes_re-assembly_contigs.fa_assembly.RAST.CDS.1593 and bin71_SPAdes_re-assembly_contigs.fa_assembly.RAST.CDS.456) or (bin71_SPAdes_re-assembly_contigs.fa_assembly.RAST.CDS.1593 and bin71_SPAdes_re-assembly_contigs.fa_assembly.RAST.CDS.456). Rhea 11683, 11681; KEGG R01231; MetaNetX MNXR138486, MNXR100384.
- ATP + H+ + GMP <-> ADP + GDP in the cytosol. ATP:GMP phosphotransferase (EC 2.7.4.8), encoded by bin71_SPAdes_re-assembly_contigs.fa_assembly.RAST.CDS.2238 and bin71_SPAdes_re-assembly_contigs.fa_assembly.RAST.CDS.2238_mRNA. Rhea 20783; KEGG R00332; MetaNetX MNXR100144.
- H2O + XMP -> Phosphate + Xanthosine in the cytosol. Xanthosine 5'-phosphate phosphohydrolase (EC 3.1.3.5), encoded by (bin71_SPAdes_re-assembly_contigs.fa_assembly.RAST.CDS.2319_mRNA and bin71_SPAdes_re-assembly_contigs.fa_assembly.RAST.CDS.2319) or (bin71_SPAdes_re-assembly_contigs.fa_assembly.RAST.CDS.2027 and bin71_SPAdes_re-assembly_contigs.fa_assembly.RAST.CDS.2027_mRNA). Rhea 28531, 28533; KEGG R02719; MetaNetX MNXR102029, MNXR138658.
- H2O + H+ + Guanine -> NH3 + XAN in the cytosol. Guanine aminohydrolase (EC 3.5.4.3), encoded by bin71_SPAdes_re-assembly_contigs.fa_assembly.RAST.CDS.1439_mRNA and bin71_SPAdes_re-assembly_contigs.fa_assembly.RAST.CDS.1439. Rhea 14668, 14666; KEGG R01676; MetaNetX MNXR100464.
- ATP + H+ + dGMP <-> ADP + dGDP in the cytosol. ATP:(d)GMP phosphotransferase (EC 2.7.4.8, 2.7.4.12), encoded by bin71_SPAdes_re-assembly_contigs.fa_assembly.RAST.CDS.2238 and bin71_SPAdes_re-assembly_contigs.fa_assembly.RAST.CDS.2238_mRNA. Rhea 12700, 12698; KEGG R02090; MetaNetX MNXR97320.
- H2O + L-Glutamine + PRPP -> PPi + L-Glutamate + H+ + 5-Phosphoribosylamine in the cytosol. 5-phosphoribosylamine:diphosphate phospho-alpha-D-ribosyltransferase (glutamate-amidating) (EC 2.4.2.14), encoded by bin71_SPAdes_re-assembly_contigs.fa_assembly.RAST.CDS.1333 and bin71_SPAdes_re-assembly_contigs.fa_assembly.RAST.CDS.1333_mRNA. Rhea 14908; KEGG R01072; MetaNetX MNXR100287.
- ATP + Glycine + 5-Phosphoribosylamine -> ADP + Phosphate + H+ + GAR in the cytosol. 5-Phospho-D-ribosylamine:glycine ligase (ADP-forming) (EC 6.3.4.13), encoded by bin71_SPAdes_re-assembly_contigs.fa_assembly.RAST.CDS.1328 and bin71_SPAdes_re-assembly_contigs.fa_assembly.RAST.CDS.1328_mRNA. Rhea 17456; KEGG R04144; MetaNetX MNXR103139.
- H2O + AMP -> Phosphate + Adenosine in the cytosol. Adenosine 5'-monophosphate phosphohydrolase (EC 3.1.3.5), encoded by bin71_SPAdes_re-assembly_contigs.fa_assembly.RAST.CDS.2319_mRNA and bin71_SPAdes_re-assembly_contigs.fa_assembly.RAST.CDS.2319. Rhea 29378, 29376; KEGG R00183; MetaNetX MNXR102037.
- 5-phosphoribosyl-5-carboxyaminoimidazole <-> 5'-Phosphoribosyl-4-carboxy-5-aminoimidazole in the cytosol. 5-carboxyamino-1-(5-phospho-D-ribosyl)imidazole carboxymutase (EC 5.4.99.18), encoded by bin71_SPAdes_re-assembly_contigs.fa_assembly.RAST.CDS.1335_mRNA and bin71_SPAdes_re-assembly_contigs.fa_assembly.RAST.CDS.1335. Rhea 13196, 13194; KEGG R07405; MetaNetX MNXR95645.
- ATP + L-Aspartate + 5'-Phosphoribosyl-4-carboxy-5-aminoimidazole -> ADP + Phosphate + H+ + SAICAR in the cytosol. 1-(5-Phosphoribosyl)-5-amino-4-carboxyimidazole:L-aspartate ligase (ADP-forming) (EC 6.3.2.6), encoded by bin71_SPAdes_re-assembly_contigs.fa_assembly.RAST.CDS.1334 and bin71_SPAdes_re-assembly_contigs.fa_assembly.RAST.CDS.1334_mRNA. Rhea 22631, 22629; KEGG R04591; MetaNetX MNXR103158, MNXR108987.
- H2O + ADPribose -> AMP + 2 H+ + ribose-5-phosphate in the cytosol. ADPribose ribophosphohydrolase (EC 3.6.1.21, 3.6.1.53, 3.6.1.13, 3.6.1.-), encoded by bin71_SPAdes_re-assembly_contigs.fa_assembly.RAST.CDS.1427 and bin71_SPAdes_re-assembly_contigs.fa_assembly.RAST.CDS.1427_mRNA. Rhea 10415, 10413; KEGG R01054; MetaNetX MNXR106807.
- ADP + trdrd -> H2O + dADP + trdox in the cytosol. 2'-Deoxyadenosine 5'-diphosphate:oxidized-thioredoxin 2'-oxidoreductase (EC 1.17.4.1), encoded by (bin71_SPAdes_re-assembly_contigs.fa_assembly.RAST.CDS.1870_mRNA and bin71_SPAdes_re-assembly_contigs.fa_assembly.RAST.CDS.1870) or (bin71_SPAdes_re-assembly_contigs.fa_assembly.RAST.CDS.1869_mRNA and bin71_SPAdes_re-assembly_contigs.fa_assembly.RAST.CDS.1869). Rhea 28037, 28036; KEGG R02017; MetaNetX MNXR104060.
- ATP + H+ + dAMP <-> ADP + dADP in the cytosol. ATP:dAMP phosphotransferase (EC 2.7.4.11, 2.7.4.3), encoded by bin71_SPAdes_re-assembly_contigs.fa_assembly.RAST.CDS.961 and bin71_SPAdes_re-assembly_contigs.fa_assembly.RAST.CDS.961_mRNA. Rhea 23103; KEGG R01547; MetaNetX MNXR96117.
- ATP + Sulfate <-> PPi + APS in the cytosol. ATP:sulfate adenylyltransferase (EC 2.7.7.4), encoded by bin71_SPAdes_re-assembly_contigs.fa_assembly.RAST.CDS.1922 and bin71_SPAdes_re-assembly_contigs.fa_assembly.RAST.CDS.1921 and bin71_SPAdes_re-assembly_contigs.fa_assembly.RAST.CDS.1921_mRNA. Rhea 18136; KEGG R00529; MetaNetX MNXR104240.
- ATP + APS -> ADP + 3-phosphoadenylylsulfate + H+ in the cytosol. ATP:adenylylsulfate 3'-phosphotransferase (EC 2.7.1.25), encoded by bin71_SPAdes_re-assembly_contigs.fa_assembly.RAST.CDS.1922 or bin71_SPAdes_re-assembly_contigs.fa_assembly.RAST.CDS.1922. KEGG R00509; MetaNetX MNXR95159.
- ATP + GTP -> AMP + 2 H+ + Guanosine 5'-triphosphate,3'-diphosphate in the cytosol. ATP:GTP 3'-diphosphotransferase (EC 2.7.6.5), encoded by bin71_SPAdes_re-assembly_contigs.fa_assembly.RAST.CDS.748. Rhea 22089, 22091; KEGG R00429; MetaNetX MNXR100457.
- H2O + 2',3'-Cyclic AMP -> H+ + 3'-AMP in the cytosol. 2',3'-Cyclic AMP 3'-nucleotidohydrolase (EC 3.1.4.16), encoded by bin71_SPAdes_re-assembly_contigs.fa_assembly.RAST.CDS.1623_mRNA and bin71_SPAdes_re-assembly_contigs.fa_assembly.RAST.CDS.1623. Rhea 27887, 27889; KEGG R03537; MetaNetX MNXR94722.
- H2O + 2',3'-Cyclic GMP -> H+ + Gp in the cytosol. 2',3'-Cyclic GMP 3'-nucleotidohydrolase (EC 3.1.4.16), encoded by bin71_SPAdes_re-assembly_contigs.fa_assembly.RAST.CDS.1623_mRNA and bin71_SPAdes_re-assembly_contigs.fa_assembly.RAST.CDS.1623. Rhea 27859, 27861; KEGG R05135; MetaNetX MNXR139335, MNXR94725.
- H2O + GTP -> Phosphate + GDP + H+ in the cytosol. GTP phosphohydrolase (vesicle-releasing) (EC 3.6.5.2, 3.6.1.15, 3.6.5.1, 3.6.5.5, 3.6.1.5, 3.6.5.4, 3.6.5.3, 3.6.5.6), encoded by bin71_SPAdes_re-assembly_contigs.fa_assembly.RAST.CDS.348_mRNA and bin71_SPAdes_re-assembly_contigs.fa_assembly.RAST.CDS.348. Rhea 19670, 19672; KEGG R00335; MetaNetX MNXR102043.
- H2O + dAMP -> Phosphate + Deoxyadenosine in the cytosol. 2'-Deoxyadenosine 5'-monophosphate phosphohydrolase (EC 3.1.3.5), encoded by (bin71_SPAdes_re-assembly_contigs.fa_assembly.RAST.CDS.2319_mRNA and bin71_SPAdes_re-assembly_contigs.fa_assembly.RAST.CDS.2319) or (bin71_SPAdes_re-assembly_contigs.fa_assembly.RAST.CDS.2027 and bin71_SPAdes_re-assembly_contigs.fa_assembly.RAST.CDS.2027_mRNA). Rhea 29374; KEGG R02088; MetaNetX MNXR102036.
- H2O + GTP -> PPi + 2 H+ + GMP in the cytosol. GTP diphosphohydrolase (diphosphate-forming) (EC 3.6.1.19, 3.6.1.8), encoded by bin71_SPAdes_re-assembly_contigs.fa_assembly.RAST.CDS.561 and bin71_SPAdes_re-assembly_contigs.fa_assembly.RAST.CDS.561_mRNA. Rhea 29394; KEGG R00426; MetaNetX MNXR102052.
- GDP + trdrd -> H2O + dGDP + trdox in the cytosol. 2'-Deoxyguanosine 5'-diphosphate:oxidized-thioredoxin 2'-oxidoreductase (EC 1.17.4.1), encoded by bin71_SPAdes_re-assembly_contigs.fa_assembly.RAST.CDS.2275 or (bin71_SPAdes_re-assembly_contigs.fa_assembly.RAST.CDS.1870_mRNA and bin71_SPAdes_re-assembly_contigs.fa_assembly.RAST.CDS.1870 and bin71_SPAdes_re-assembly_contigs.fa_assembly.RAST.CDS.1869_mRNA and bin71_SPAdes_re-assembly_contigs.fa_assembly.RAST.CDS.1869). Rhea 28032, 28033; KEGG R02019; MetaNetX MNXR104062.
- H2O + ATP -> PPi + AMP + 2 H+ in the cytosol. ATP diphosphohydrolase (diphosphate-forming) (EC 3.6.1.8), encoded by bin71_SPAdes_re-assembly_contigs.fa_assembly.RAST.CDS.561 and bin71_SPAdes_re-assembly_contigs.fa_assembly.RAST.CDS.561_mRNA. Rhea 14248, 14246; KEGG R00087; MetaNetX MNXR102054.
- ATP + trdrd -> H2O + dATP + trdox in the cytosol. 2'-Deoxyadenosine 5'-triphosphate:oxydized-thioredoxin 2'-oxidoreductase (EC 1.17.4.2), encoded by bin71_SPAdes_re-assembly_contigs.fa_assembly.RAST.CDS.688_mRNA and bin71_SPAdes_re-assembly_contigs.fa_assembly.RAST.CDS.88 and bin71_SPAdes_re-assembly_contigs.fa_assembly.RAST.CDS.688 and bin71_SPAdes_re-assembly_contigs.fa_assembly.RAST.CDS.88_mRNA. KEGG R02014; MetaNetX MNXR104070.
- 5-Hydroxy-2-oxo-4-ureido-2,5-dihydro-1H-imidazole-5-carboxylate -> CO2 + (R)-Allantoin in the cytosol. rxn04457, no gene assigned. KEGG R06605; MetaNetX MNXR110387.
- ATP + H2O -> ADP + Phosphate + H+ in the cytosol. ATP hydrolysis (EC 3.6.1.3, 3.6.3.30, 3.6.3.52, 3.6.3.26, 3.6.1.15, 3.6.4.3, 3.6.3.28, 3.6.3.14, 3.6.3.10, 3.6.3.5, 3.6.3.20, 3.6.3.37, 3.6.3.40, 3.6.3.4, 3.6.3.12, 3.6.3.11, 3.6.3.18, 3.6.3.2, 3.6.3.25, 3.6.4.1, 3.6.3.7, 3.6.3.33, 3.6.3.8, 3.6.3.49, 3.6.4.12, 3.6.3.3, 3.6.3.24, 3.6.3.31, 3.6.3.22, 3.6.3.6, 3.6.3.50, 3.6.4.13, 3.6.4.8, 3.6.4.6, 3.6.3.42, 3.6.1.5, 3.6.3.38, 3.6.3.55, 3.6.1.8, 3.6.4.7, 3.6.3.36, 3.6.4.2, 3.6.3.21, 3.6.3.34, 3.6.3.9, 3.6.4.4, 3.6.3.39, 3.6.3.43, 3.6.3.46, 3.6.4.11, 3.6.3.44, 3.6.3.23, 3.6.3.53, 3.6.3.35, 3.6.4.5, 3.6.3.29, 3.6.3.48, 3.6.3.51, 3.6.4.9, 3.6.3.41, 3.6.3.19, 3.6.3.15, 3.6.3.17, 3.6.4.10, 3.6.3.47, 3.6.3.54, 3.6.3.1, 3.6.3.16, 3.6.3.27, 3.6.3.32), no gene assigned. Rhea 20624, 24129; KEGG R00086, R10531; MetaNetX MNXR115580, MNXR96131.
- ATP + GDP -> ADP + GTP in the cytosol. ATP:GDP phosphotransferase (EC 2.7.4.6), no gene assigned. Rhea 27687, 27689; KEGG R00330; MetaNetX MNXR96119.

Subsystem: Purine metabolism